Pathway: Metabolic pathways - Fructilactobacillus ixorae (part 2 of 3)
KEGG pathway fix01100
Organism: Fructilactobacillus ixorae (Prokaryotes > Bacteria > Bacilli > Fructilactobacillus)
Genes are placed on KEGG's reference pathway by orthology. The organism may not use every step.

## Menaquinone biosynthesis, chorismate (+ polyprenyl-PP) => menaquinol (module M00116, partly present)
(7) 1,4-Dihydroxy-2-naphthoyl-CoA <=> 1,4-Dihydroxy-2-naphthoate. 1,4-Dihydroxy-2-naphthoyl-CoA + H2O <=> 1,4-Dihydroxy-2-naphthoate + CoA (R07262, EC 3.1.2.28). Catalysed by 1,4-dihydroxy-2-naphthoyl-CoA hydrolase: M8332_06555.
(8) 1,4-Dihydroxy-2-naphthoate + all-trans-Polyprenyl diphosphate <=> Demethylmenaquinol. all-trans-Polyprenyl diphosphate + 1,4-Dihydroxy-2-naphthoate <=> Demethylmenaquinol + Diphosphate + CO2 (R10757, EC 2.5.1.74). Catalysed by 1,4-dihydroxy-2-naphthoate polyprenyltransferase: M8332_00075.
(9) Demethylmenaquinol <=> Menaquinol. Reaction R09736. No gene is listed for this step.

## Pimeloyl-ACP biosynthesis, BioC-BioH pathway, malonyl-ACP => pimeloyl-ACP (module M00572, partly present)
(1) Malonyl-[acyl-carrier protein] <=> Malonyl-[acp] methyl ester. Reaction R09543. No gene is listed for this step.
(2) Malonyl-[acp] methyl ester <=> 3-Ketoglutaryl-[acp] methyl ester. Malonyl-[acp] methyl ester + Malonyl-[acyl-carrier protein] <=> 3-Ketoglutaryl-[acp] methyl ester + CO2 + Acyl-carrier protein (R10115, EC 2.3.1.179). Catalysed by 3-oxoacyl-[acyl-carrier-protein] synthase II: fabF.
(3) 3-Ketoglutaryl-[acp] methyl ester <=> 3-Hydroxyglutaryl-[acp] methyl ester. 3-Ketoglutaryl-[acp] methyl ester + NADPH + H+ <=> 3-Hydroxyglutaryl-[acp] methyl ester + NADP+ (R10116, EC 1.1.1.100). Catalysed by 3-oxoacyl-[acyl-carrier protein] reductase: M8332_00800.
(4) 3-Hydroxyglutaryl-[acp] methyl ester <=> Enoylglutaryl-[acp] methyl ester. 3-Hydroxyglutaryl-[acp] methyl ester <=> Enoylglutaryl-[acp] methyl ester + H2O (R10117, EC 4.2.1.59). Catalysed by 3-hydroxyacyl-[acyl-carrier-protein] dehydratase: fabZ, M8332_00815.
(5) Enoylglutaryl-[acp] methyl ester <=> Glutaryl-[acp] methyl ester. Enoylglutaryl-[acp] methyl ester + NADPH + H+ <=> Glutaryl-[acp] methyl ester + NADP+ (R10118, EC 1.3.1.10). Catalysed by enoyl-[acyl-carrier protein] reductase I: fabI.
(6) Glutaryl-[acp] methyl ester <=> 3-Ketopimeloyl-[acp] methyl ester. Glutaryl-[acp] methyl ester + Malonyl-[acyl-carrier protein] <=> 3-Ketopimeloyl-[acp] methyl ester + CO2 + Acyl-carrier protein (R10119, EC 2.3.1.179). Catalysed by 3-oxoacyl-[acyl-carrier-protein] synthase II: fabF.
(7) 3-Ketopimeloyl-[acp] methyl ester <=> 3-Hydroxypimeloyl-[acp] methyl ester. 3-Ketopimeloyl-[acp] methyl ester + NADPH + H+ <=> 3-Hydroxypimeloyl-[acp] methyl ester + NADP+ (R10120, EC 1.1.1.100). Catalysed by 3-oxoacyl-[acyl-carrier protein] reductase: M8332_00800.
(8) 3-Hydroxypimeloyl-[acp] methyl ester <=> Enoylpimeloyl-[acp] methyl ester. 3-Hydroxypimeloyl-[acp] methyl ester <=> Enoylpimeloyl-[acp] methyl ester + H2O (R10121, EC 4.2.1.59). Catalysed by 3-hydroxyacyl-[acyl-carrier-protein] dehydratase: fabZ, M8332_00815.
(9) Enoylpimeloyl-[acp] methyl ester <=> Pimeloyl-[acyl-carrier protein] methyl ester. Enoylpimeloyl-[acp] methyl ester + NADPH + H+ <=> Pimeloyl-[acyl-carrier protein] methyl ester + NADP+ (R10122, EC 1.3.1.10). Catalysed by enoyl-[acyl-carrier protein] reductase I: fabI.
(10) Pimeloyl-[acyl-carrier protein] methyl ester <=> Pimeloyl-[acyl-carrier protein]. Reaction R09725. No gene is listed for this step.

## Reductive pentose phosphate cycle (Calvin cycle) (module M00165, partly present)
(1) CO2 + D-Ribulose 1,5-bisphosphate <=> 3-Phospho-D-glycerate. Reaction R00024. No gene is listed for this step.
(2) 3-Phospho-D-glycerate <=> 3-Phospho-D-glyceroyl phosphate. Reaction R01512 (M8332_01955), as in step 3 of module M00002.
(3) 3-Phospho-D-glyceroyl phosphate <=> D-Glyceraldehyde 3-phosphate. Reaction R01061 (gap), as in step 2 of module M00002.
(4) D-Glyceraldehyde 3-phosphate <=> Glycerone phosphate. Reaction R01015 (tpiA), as in step 1 of module M00002.
(5) D-Glyceraldehyde 3-phosphate + Glycerone phosphate <=> D-Fructose 1,6-bisphosphate. D-Fructose 1,6-bisphosphate <=> Glycerone phosphate + D-Glyceraldehyde 3-phosphate (R01068, EC 4.1.2.13). Catalysed by fructose-bisphosphate aldolase, class II: M8332_00235.
(6) D-Fructose 1,6-bisphosphate <=> D-Fructose 6-phosphate. Reaction R00762. No gene is listed for this step.
(7) D-Fructose 6-phosphate + D-Glyceraldehyde 3-phosphate <=> D-Erythrose 4-phosphate + D-Xylulose 5-phosphate. Reaction R01067. No gene is listed for this step.
(8) D-Erythrose 4-phosphate + Glycerone phosphate <=> Sedoheptulose 1,7-bisphosphate. Sedoheptulose 1,7-bisphosphate <=> Glycerone phosphate + D-Erythrose 4-phosphate (R01829, EC 4.1.2.13). Catalysed by fructose-bisphosphate aldolase, class II: M8332_00235.
(9) From the product of step 7: D-Erythrose 4-phosphate + D-Fructose 6-phosphate <=> Sedoheptulose 7-phosphate + D-Glyceraldehyde 3-phosphate. Reaction R08575. No gene is listed for this step.
(10) From the product of step 8: Sedoheptulose 1,7-bisphosphate <=> Sedoheptulose 7-phosphate. Reaction R01845. No gene is listed for this step.
(11) Sedoheptulose 7-phosphate + D-Glyceraldehyde 3-phosphate <=> D-Ribose 5-phosphate + D-Xylulose 5-phosphate. Reaction R01641. No gene is listed for this step.
(12) D-Ribose 5-phosphate <=> D-Ribulose 5-phosphate. Reaction R01056 (rpiA), as in step 3 of module M00580.
(13) From the product of step 11: D-Xylulose 5-phosphate <=> D-Ribulose 5-phosphate. Reaction R01529 (rpe), as in step 4 of module M00004.
(14) D-Ribulose 5-phosphate <=> D-Ribulose 1,5-bisphosphate. Reaction R01523. No gene is listed for this step.

## De novo pyrimidine biosynthesis, glutamine (+ PRPP) => UMP (module M00051, partly present)
(1) L-Glutamine <=> Carbamoyl phosphate. 2 ATP + L-Glutamine + HCO3- + H2O <=> 2 ADP + Orthophosphate + L-Glutamate + Carbamoyl phosphate (R00575, EC 6.3.5.5). Catalysed by carbamoyl-phosphate synthase large subunit: carB (M8332_00185), M8332_03530; carbamoyl-phosphate synthase small subunit: M8332_00180, M8332_03525.
(2) Carbamoyl phosphate <=> N-Carbamoyl-L-aspartate. Carbamoyl phosphate + L-Aspartate <=> Orthophosphate + N-Carbamoyl-L-aspartate (R01397, EC 2.1.3.2). Catalysed by aspartate carbamoyltransferase catalytic subunit: M8332_02275.
(3) N-Carbamoyl-L-aspartate <=> (S)-Dihydroorotate. (S)-Dihydroorotate + H2O <=> N-Carbamoyl-L-aspartate (R01993, EC 3.5.2.3). Catalysed by dihydroorotase: M8332_02280.
(4) (S)-Dihydroorotate <=> Orotate. (S)-Dihydroorotate + Fumarate <=> Orotate + Succinate (R01867, EC 1.3.98.1). Catalysed by dihydroorotate dehydrogenase (fumarate): M8332_02270.
(5) Orotate + 5-Phospho-alpha-D-ribose 1-diphosphate <=> Orotidine 5'-phosphate. Orotidine 5'-phosphate + Diphosphate <=> Orotate + 5-Phospho-alpha-D-ribose 1-diphosphate (R01870, EC 2.4.2.10). Catalysed by orotate phosphoribosyltransferase: pyrE (M8332_00710).
(6) Orotidine 5'-phosphate <=> UMP. Orotidine 5'-phosphate <=> UMP + CO2 (R00965, EC 4.1.1.23). Catalysed by orotidine-5'-phosphate decarboxylase: pyrF (M8332_00705).

## C5 isoprenoid biosynthesis, mevalonate pathway (module M00095, partly present)
(1) Acetyl-CoA <=> Acetoacetyl-CoA. 2 Acetyl-CoA <=> CoA + Acetoacetyl-CoA (R00238, EC 2.3.1.9). Catalysed by acetyl-CoA C-acetyltransferase: M8332_06500.
(2) Acetoacetyl-CoA + Acetyl-CoA <=> (S)-3-Hydroxy-3-methylglutaryl-CoA. (S)-3-Hydroxy-3-methylglutaryl-CoA + CoA <=> Acetyl-CoA + H2O + Acetoacetyl-CoA (R01978, EC 2.3.3.10). Catalysed by hydroxymethylglutaryl-CoA synthase: M8332_04195.
(3) (S)-3-Hydroxy-3-methylglutaryl-CoA <=> (R)-Mevalonate. Reaction R02082. No gene is listed for this step.
(4) (R)-Mevalonate <=> (R)-5-Phosphomevalonate. ATP + (R)-Mevalonate <=> ADP + (R)-5-Phosphomevalonate (R02245, EC 2.7.1.36). Catalysed by mevalonate kinase: mvk (M8332_03445).
(5) (R)-5-Phosphomevalonate <=> (R)-5-Diphosphomevalonate. ATP + (R)-5-Phosphomevalonate <=> ADP + (R)-5-Diphosphomevalonate (R03245, EC 2.7.4.2). Catalysed by phosphomevalonate kinase: M8332_03435.
(6) (R)-5-Diphosphomevalonate <=> Isopentenyl diphosphate. ATP + (R)-5-Diphosphomevalonate <=> ADP + Orthophosphate + Isopentenyl diphosphate + CO2 (R01121, EC 4.1.1.33). Catalysed by diphosphomevalonate decarboxylase: mvaD (M8332_03440).
(7) Isopentenyl diphosphate <=> Dimethylallyl diphosphate (R01123, EC 5.3.3.2). Catalysed by isopentenyl-diphosphate Delta-isomerase: fni (M8332_03430).

## Guanine ribonucleotide biosynthesis, IMP => GDP,GTP (module M00050, partly present)
(1) IMP <=> Xanthosine 5'-phosphate. IMP + NAD+ + H2O <=> Xanthosine 5'-phosphate + NADH + H+ (R01130, EC 1.1.1.205). Catalysed by IMP dehydrogenase: M8332_00440.
(2) Xanthosine 5'-phosphate <=> GMP. ATP + Xanthosine 5'-phosphate + Ammonia <=> AMP + Diphosphate + GMP (R01230, EC 6.3.5.2). Catalysed by GMP synthase (glutamine-hydrolysing): guaA (M8332_00435). Alternatively: ATP + Xanthosine 5'-phosphate + L-Glutamine + H2O <=> AMP + Diphosphate + GMP + L-Glutamate (R01231, EC 6.3.5.2). Catalysed by GMP synthase (glutamine-hydrolysing): guaA.
(3) GMP <=> GDP. ATP + GMP <=> ADP + GDP (R00332, EC 2.7.4.8). Catalysed by guanylate kinase: gmk (M8332_03290), M8332_05555.
(4) GDP <=> GTP. Reaction R00330. No gene is listed for this step.

## Deoxyribonucleotide biosynthesis, ADP/GDP/CDP/UDP => dATP/dGTP/dCTP/dUTP (module M00053, partly present)
(1) ADP <=> dADP. dADP + Thioredoxin disulfide + H2O <=> Thioredoxin + ADP (R02017, EC 1.17.4.1). Catalysed by ribonucleoside-diphosphate reductase alpha chain: nrdE (M8332_01690); ribonucleoside-diphosphate reductase beta chain: nrdF (M8332_01685).
(2) dADP <=> dATP. Reaction R01137. No gene is listed for this step.
(3) New starting compound: GDP <=> dGDP. dGDP + Thioredoxin disulfide + H2O <=> GDP + Thioredoxin (R02019, EC 1.17.4.1). Catalysed by ribonucleoside-diphosphate reductase alpha chain: nrdE; ribonucleoside-diphosphate reductase beta chain: nrdF.
(4) dGDP <=> dGTP. Reaction R01857. No gene is listed for this step.
(5) New starting compound: CDP <=> dCDP. dCDP + Thioredoxin disulfide + H2O <=> Thioredoxin + CDP (R02024, EC 1.17.4.1). Catalysed by ribonucleoside-diphosphate reductase alpha chain: nrdE; ribonucleoside-diphosphate reductase beta chain: nrdF.
(6) dCDP <=> dCTP. Reaction R02326. No gene is listed for this step.
(7) New starting compound: UDP <=> dUDP. dUDP + Thioredoxin disulfide + H2O <=> Thioredoxin + UDP (R02018, EC 1.17.4.1). Catalysed by ribonucleoside-diphosphate reductase alpha chain: nrdE; ribonucleoside-diphosphate reductase beta chain: nrdF.
(8) dUDP <=> dUTP. Reaction R02331. No gene is listed for this step.

## Pyrimidine deoxyribonucleotide biosynthesis, UDP => dTTP (module M00938, partly present)
(1) UDP <=> dUDP. Reaction R02018 (nrdE, nrdF), as in step 7 of module M00053.
(2) dUDP <=> dUTP. Reaction R02331. No gene is listed for this step.
(3) dUTP <=> dUMP. dUTP + H2O <=> dUMP + Diphosphate (R02100, EC 3.6.1.23). Catalysed by dUTP diphosphatase: M8332_01585.
(4) dUMP <=> dTMP. dUMP + 5,10-Methylenetetrahydrofolate <=> Dihydrofolate + dTMP (R02101, EC 2.1.1.45). Catalysed by thymidylate synthase: M8332_03670.
(5) dTMP <=> dTDP. ATP + dTMP <=> ADP + dTDP (R02094, EC 2.7.4.9). Catalysed by dTMP kinase: tmk (M8332_01740).
(6) dTDP <=> dTTP. Reaction R02093. No gene is listed for this step.

## Ornithine-ammonia cycle (module M00978, partly present)
(1) Ammonia <=> L-Glutamine. ATP + L-Glutamate + Ammonia <=> ADP + Orthophosphate + L-Glutamine (R00253, EC 6.3.1.2). Catalysed by glutamine synthetase: glnA (M8332_01515).
(2) L-Glutamine <=> Carbamoyl phosphate. Reaction R00575 (carB, M8332_03530, M8332_00180, M8332_03525), as in step 1 of module M00051.
(3) Carbamoyl phosphate <=> L-Citrulline. Reaction R01398. No gene is listed for this step.
(4) L-Citrulline <=> N-(L-Arginino)succinate. ATP + L-Citrulline + L-Aspartate <=> AMP + Diphosphate + N-(L-Arginino)succinate (R01954, EC 6.3.4.5). Catalysed by argininosuccinate synthase: M8332_03570.
(5) N-(L-Arginino)succinate <=> L-Arginine. N-(L-Arginino)succinate <=> Fumarate + L-Arginine (R01086, EC 4.3.2.1). Catalysed by argininosuccinate lyase: argH (M8332_03565).
(6) L-Arginine <=> CO2 + Ammonia. Reaction R13308. No gene is listed for this step.

## Adenine ribonucleotide biosynthesis, IMP => ADP,ATP (module M00049, partly present)
(1) IMP <=> N6-(1,2-Dicarboxyethyl)-AMP. GTP + IMP + L-Aspartate <=> GDP + Orthophosphate + N6-(1,2-Dicarboxyethyl)-AMP (R01135, EC 6.3.4.4). Catalysed by adenylosuccinate synthase: M8332_00755.
(2) N6-(1,2-Dicarboxyethyl)-AMP <=> AMP. N6-(1,2-Dicarboxyethyl)-AMP <=> Fumarate + AMP (R01083, EC 4.3.2.2). Catalysed by adenylosuccinate lyase: purB (M8332_00760).
(3) AMP <=> ADP. ATP + AMP <=> 2 ADP (R00127, EC 2.7.4.3). Catalysed by adenylate kinase: M8332_05130.
(4) ADP <=> ATP. Reaction R00331. No gene is listed for this step.

## Pyrimidine ribonucleotide biosynthesis, UMP => UDP/UTP,CDP/CTP (module M00052, partly present)
(1) UMP <=> UDP. ATP + UMP <=> ADP + UDP (R00158, EC 2.7.4.22). Catalysed by uridylate kinase: pyrH (M8332_04030).
(2) UDP <=> UTP. Reaction R00156. No gene is listed for this step.
(3) UTP <=> CTP. ATP + UTP + Ammonia <=> ADP + Orthophosphate + CTP (R00571, EC 6.3.4.2). Catalysed by CTP synthase: M8332_01370. Alternatively: ATP + UTP + L-Glutamine + H2O <=> ADP + Orthophosphate + CTP + L-Glutamate (R00573, EC 6.3.4.2). Catalysed by CTP synthase: M8332_01370.
(4) CTP <=> CDP. Reaction R00570. No gene is listed for this step.

## Tyrosine biosynthesis, chorismate => HPP => tyrosine (module M00025, partly present)
(1) Chorismate <=> Prephenate (R01715, EC 5.4.99.5). Catalysed by chorismate mutase: M8332_06130; chorismate mutase: M8332_04135.
(2) Prephenate <=> 3-(4-Hydroxyphenyl)pyruvate. Prephenate + NAD+ <=> 3-(4-Hydroxyphenyl)pyruvate + CO2 + NADH + H+ (R01728, EC 1.3.1.12). Catalysed by prephenate dehydrogenase: M8332_06110.
(3) 3-(4-Hydroxyphenyl)pyruvate <=> L-Tyrosine. Reaction R00734. No gene is listed for this step.

## Further reactions
- 3-Oxohexanoyl-CoA <=> Butanoyl-CoA + Acetyl-CoA. Acetyl-CoA + Butanoyl-CoA <=> CoA + 3-Oxohexanoyl-CoA (R01177, EC 2.3.1.9). Catalysed by acetyl-CoA C-acetyltransferase: M8332_06500.
- Fumarate <=> (S)-Malate. (S)-Malate <=> Fumarate + H2O (R01082, EC 4.2.1.2). Catalysed by fumarate hydratase, class II: M8332_00765.
- Acetaldehyde <=> Acetyl-CoA. Acetaldehyde + CoA + NAD+ <=> Acetyl-CoA + NADH + H+ (R00228, EC 1.2.1.10). Catalysed by acetaldehyde dehydrogenase / alcohol dehydrogenase: adhE (M8332_00915).
- Dihydropteroate <=> Dihydrofolate. ATP + Dihydropteroate + L-Glutamate <=> ADP + Orthophosphate + Dihydrofolate (R02237, EC 6.3.2.12, 6.3.2.17). Catalysed by dihydrofolate synthase / folylpolyglutamate synthase: M8332_02535.
- Dihydrofolate <=> Tetrahydrofolate. Tetrahydrofolate + NAD+ <=> Dihydrofolate + NADH + H+ (R00936, EC 1.5.1.3). Catalysed by dihydrofolate reductase: M8332_03665.
- Dihydrofolate <=> Tetrahydrofolate. Tetrahydrofolate + NADP+ <=> Dihydrofolate + NADPH + H+ (R00939, EC 1.5.1.3). Catalysed by dihydrofolate reductase: M8332_03665.
- L-Methionine <=> S-Adenosyl-L-methionine. Orthophosphate + Diphosphate + S-Adenosyl-L-methionine <=> ATP + L-Methionine + H2O (R00177, EC 2.5.1.6). Catalysed by S-adenosylmethionine synthetase: metK (M8332_04165).
- 5'-Methylthioadenosine <=> 5-Methylthio-D-ribose. 5'-Methylthioadenosine + H2O <=> Adenine + 5-Methylthio-D-ribose (R01401, EC 3.2.2.9). Catalysed by adenosylhomocysteine nucleosidase: M8332_04460.
- Aminoimidazole ribotide <=> 5-Carboxyamino-1-(5-phospho-D-ribosyl)imidazole. ATP + Aminoimidazole ribotide + HCO3- <=> ADP + Orthophosphate + 5-Carboxyamino-1-(5-phospho-D-ribosyl)imidazole (R07404, EC 6.3.4.18). Catalysed by 5-(carboxyamino)imidazole ribonucleotide synthase: M8332_05035.
- 1-(5'-Phosphoribosyl)-5-amino-4-(N-succinocarboxamide)-imidazole <=> 1-(5'-Phosphoribosyl)-5-amino-4-imidazolecarboxamide. 1-(5'-Phosphoribosyl)-5-amino-4-(N-succinocarboxamide)-imidazole <=> Fumarate + 1-(5'-Phosphoribosyl)-5-amino-4-imidazolecarboxamide (R04559, EC 4.3.2.2). Catalysed by adenylosuccinate lyase: purB.
- Pyruvate <=> (S)-2-Acetolactate. (S)-2-Acetolactate + CO2 <=> 2 Pyruvate (R00226, EC 2.2.1.6). Catalysed by acetolactate synthase I/II/III large subunit: alsS (M8332_02350).
- 2-Oxobutanoate <=> (S)-2-Aceto-2-hydroxybutanoate. Pyruvate + 2-Oxobutanoate <=> (S)-2-Aceto-2-hydroxybutanoate + CO2 (R08648, EC 2.2.1.6). Catalysed by acetolactate synthase I/II/III large subunit: alsS.
- L-2-Aminoadipate <=> 2-Oxoadipate. L-2-Aminoadipate + 2-Oxoglutarate <=> 2-Oxoadipate + L-Glutamate (R01939, EC 2.6.1.39). Catalysed by 2-aminoadipate transaminase: M8332_06080.
- L-Glutamate <=> L-Glutamyl-tRNA(Glu). tRNA(Glu) + L-Glutamate + ATP <=> L-Glutamyl-tRNA(Glu) + Diphosphate + AMP (R05578, EC 6.1.1.24). Catalysed by nondiscriminating glutamyl-tRNA synthetase: gltX (M8332_01595).
- Glyoxylate + L-Glutamate <=> 2-Oxoglutarate + Glycine. Glycine + 2-Oxoglutarate <=> Glyoxylate + L-Glutamate (R00372, EC 2.6.1.-). Catalysed by 2-aminoadipate transaminase: M8332_06080.
- Glyoxylate <=> Glycine. L-Alanine + Glyoxylate <=> Pyruvate + Glycine (R00369, EC 2.6.1.-). Catalysed by 2-aminoadipate transaminase: M8332_06080.
- Adenylyl-[sulfur-carrier protein] <=> Thiocarboxy-[sulfur-carrier protein]. [Enzyme]-S-sulfanylcysteine + Adenylyl-[sulfur-carrier protein] + Reduced acceptor <=> AMP + Thiocarboxy-[sulfur-carrier protein] + [Enzyme]-cysteine + Acceptor (R07461, EC 2.8.1.4). Catalysed by tRNA uracil 4-sulfurtransferase: thiI (M8332_02520).
- 4-Amino-2-methyl-5-(phosphooxymethyl)pyrimidine <=> 4-Amino-5-hydroxymethyl-2-methylpyrimidine diphosphate. ATP + 4-Amino-2-methyl-5-(phosphooxymethyl)pyrimidine <=> ADP + 4-Amino-5-hydroxymethyl-2-methylpyrimidine diphosphate (R04509, EC 2.7.4.7). Catalysed by hydroxymethylpyrimidine/phosphomethylpyrimidine kinase: thiD (M8332_00865).
- Xylitol <=> D-Xylulose. Xylitol + NAD+ <=> D-Xylulose + NADH + H+ (R01896, EC 1.1.1.14). Catalysed by L-iditol 2-dehydrogenase: M8332_05840.
- D-Xylulose <=> D-Xylulose 5-phosphate. ATP + D-Xylulose <=> ADP + D-Xylulose 5-phosphate (R01639, EC 2.7.1.17). Catalysed by xylulokinase: xylB (M8332_05540).
- N-Succinyl-LL-2,6-diaminoheptanedioate <=> LL-2,6-Diaminoheptanedioate. N-Succinyl-LL-2,6-diaminoheptanedioate + H2O <=> Succinate + LL-2,6-Diaminoheptanedioate (R02734, EC 3.5.1.18). Catalysed by succinyl-diaminopimelate desuccinylase: M8332_02155, M8332_02175, M8332_04100.
- Nicotinate D-ribonucleotide <=> Deamino-NAD+. ATP + Nicotinate D-ribonucleotide <=> Diphosphate + Deamino-NAD+ (R03005, EC 2.7.7.18). Catalysed by nicotinate-nucleotide adenylyltransferase: M8332_03090.
- Deamino-NAD+ <=> NAD+. ATP + Deamino-NAD+ + Ammonia <=> AMP + Diphosphate + NAD+ (R00189, EC 6.3.1.5). Catalysed by NAD+ synthase: nadE (M8332_01545).
- Anthraniloyl-CoA <=> 2-Methylquinolin-4-ol. Anthraniloyl-CoA + 2 Malonyl-CoA <=> 2-Methylquinolin-4-ol + 3 CO2 + 3 CoA (R12049, EC 2.3.1.-). Catalysed by acyl carrier protein: M8332_00740, M8332_00790, M8332_03360.
- Shikimate <=> Shikimate 3-phosphate. ATP + Shikimate <=> ADP + Shikimate 3-phosphate (R02412, EC 2.7.1.71). Catalysed by shikimate kinase: M8332_06105.
- Shikimate 3-phosphate <=> 5-O-(1-Carboxyvinyl)-3-phosphoshikimate. Phosphoenolpyruvate + Shikimate 3-phosphate <=> Orthophosphate + 5-O-(1-Carboxyvinyl)-3-phosphoshikimate (R03460, EC 2.5.1.19). Catalysed by 3-phosphoshikimate 1-carboxyvinyltransferase: aroA (M8332_06115).
- 5-O-(1-Carboxyvinyl)-3-phosphoshikimate <=> Chorismate. 5-O-(1-Carboxyvinyl)-3-phosphoshikimate <=> Chorismate + Orthophosphate (R01714, EC 4.2.3.5). Catalysed by chorismate synthase: aroC (M8332_06125).
- 5,10-Methylenetetrahydrofolate <=> 5-Methyltetrahydrofolate. 5-Methyltetrahydrofolate + NAD+ <=> 5,10-Methylenetetrahydrofolate + NADH + H+ (R07168, EC 1.5.1.54). Catalysed by methylenetetrahydrofolate reductase (NADH): M8332_00400.
- Adenosine <=> Inosine. Adenosine + H2O <=> Inosine + Ammonia (R01560, EC 3.5.4.4). Catalysed by adenosine deaminase: add (M8332_05570).
- Thiamin monophosphate <=> Thiamine. Thiamin monophosphate + H2O <=> Thiamine + Orthophosphate (R02135, EC 3.1.3.100). Catalysed by ribosome biogenesis GTPase / thiamine phosphate phosphatase: rsgA (M8332_03320).
- Thiamine <=> Thiamin diphosphate. ATP + Thiamine <=> AMP + Thiamin diphosphate (R00619, EC 2.7.6.2). Catalysed by thiamine pyrophosphokinase: M8332_03330.
- S-Adenosyl-L-homocysteine <=> S-Ribosyl-L-homocysteine. S-Adenosyl-L-homocysteine + H2O <=> S-Ribosyl-L-homocysteine + Adenine (R00194, EC 3.2.2.9). Catalysed by adenosylhomocysteine nucleosidase: M8332_04460.
- L-Glutamate + L-Cysteine <=> gamma-L-Glutamyl-L-cysteine. ATP + L-Glutamate + L-Cysteine <=> ADP + Orthophosphate + gamma-L-Glutamyl-L-cysteine (R00894, EC 6.3.2.2). Catalysed by glutamate---cysteine ligase: M8332_03125.
- (S)-1-Pyrroline-5-carboxylate <=> L-Proline. L-Proline + NADP+ <=> (S)-1-Pyrroline-5-carboxylate + NADPH + H+ (R01251, EC 1.5.1.2). Catalysed by pyrroline-5-carboxylate reductase: proC (M8332_00640).
- 1-Acyl-sn-glycerol 3-phosphate <=> Phosphatidate. Phosphatidate + CoA <=> 1-Acyl-sn-glycerol 3-phosphate + Acyl-CoA (R02241, EC 2.3.1.51). Catalysed by 1-acyl-sn-glycerol-3-phosphate acyltransferase: M8332_04055.
- (S)-1-Pyrroline-5-carboxylate <=> L-Proline. L-Proline + NAD+ <=> (S)-1-Pyrroline-5-carboxylate + NADH + H+ (R01248, EC 1.5.1.2). Catalysed by pyrroline-5-carboxylate reductase: proC.
- 4-Amino-5-hydroxymethyl-2-methylpyrimidine <=> 4-Amino-2-methyl-5-(phosphooxymethyl)pyrimidine. ATP + 4-Amino-5-hydroxymethyl-2-methylpyrimidine <=> ADP + 4-Amino-2-methyl-5-(phosphooxymethyl)pyrimidine (R03471, EC 2.7.1.49). Catalysed by hydroxymethylpyrimidine/phosphomethylpyrimidine kinase: thiD.
- 3-Phospho-D-glycerate <=> 3-Phosphonooxypyruvate. 3-Phospho-D-glycerate + NAD+ <=> 3-Phosphonooxypyruvate + NADH + H+ (R01513, EC 1.1.1.95). Catalysed by D-3-phosphoglycerate dehydrogenase / 2-oxoglutarate reductase: M8332_04890.
- Phosphatidate <=> CDP-diacylglycerol. CTP + Phosphatidate <=> Diphosphate + CDP-diacylglycerol (R01799, EC 2.7.7.41). Catalysed by phosphatidate cytidylyltransferase: M8332_04010.
- L-Glutamate 5-semialdehyde <=> L-Glutamate. L-Glutamate 5-semialdehyde + NADP+ + H2O <=> L-Glutamate + NADPH + H+ (R13148, EC 1.2.1.88). Catalysed by 1-pyrroline-5-carboxylate dehydrogenase: M8332_06970.
- D-Glucose 1-phosphate <=> D-Glucose 6-phosphate (R08639, EC 5.4.2.2). Catalysed by phosphoglucomutase: M8332_00650.
- D-Ribose 5-phosphate <=> 5-Phospho-alpha-D-ribose 1-diphosphate. ATP + D-Ribose 5-phosphate <=> AMP + 5-Phospho-alpha-D-ribose 1-diphosphate (R01049, EC 2.7.6.1). Catalysed by ribose-phosphate pyrophosphokinase: M8332_01345, M8332_04425.
- Malonyl-[acyl-carrier protein] + Hexadecanoyl-[acp] <=> 3-Oxostearoyl-[acp]. Hexadecanoyl-[acp] + Malonyl-[acyl-carrier protein] <=> 3-Oxostearoyl-[acp] + Acyl-carrier protein + CO2 (R07762, EC 2.3.1.179). Catalysed by 3-oxoacyl-[acyl-carrier-protein] synthase II: fabF.
- 3-Oxostearoyl-[acp] <=> (3R)-3-Hydroxyoctadecanoyl-[acyl-carrier protein]. 3-Oxostearoyl-[acp] + NADPH + H+ <=> (3R)-3-Hydroxyoctadecanoyl-[acyl-carrier protein] + NADP+ (R07763, EC 1.1.1.100). Catalysed by 3-oxoacyl-[acyl-carrier protein] reductase: M8332_00800.
- (3R)-3-Hydroxyoctadecanoyl-[acyl-carrier protein] <=> (2E)-Octadecenoyl-[acp]. (3R)-3-Hydroxyoctadecanoyl-[acyl-carrier protein] <=> (2E)-Octadecenoyl-[acp] + H2O (R07764, EC 2.3.1.-, 4.2.1.-). Catalysed by 3-hydroxyacyl-[acyl-carrier-protein] dehydratase: fabZ, M8332_00815.
- (2E)-Octadecenoyl-[acp] <=> Octadecanoyl-[acyl-carrier protein]. (2E)-Octadecenoyl-[acp] + NADH + H+ <=> Octadecanoyl-[acyl-carrier protein] + NAD+ (R07765, EC 1.3.1.9). Catalysed by enoyl-[acyl-carrier protein] reductase I: fabI; enoyl-[acyl-carrier protein] reductase II: M8332_05495.
- Retinol <=> Retinal. Retinol + NAD+ <=> Retinal + NADH + H+ (R02124, EC 1.1.1.1). Catalysed by alcohol dehydrogenase: M8332_05665; alcohol dehydrogenase, propanol-preferring: adhP (M8332_00910).
- CoA <=> Acyl-carrier protein. CoA + Apo-[acyl-carrier protein] <=> Adenosine 3',5'-bisphosphate + Acyl-carrier protein (R01625, EC 2.7.8.-). Catalysed by 4'-phosphopantetheinyl transferase: M8332_00745.
- Propanoyl-CoA <=> Propanoyl phosphate. Propanoyl-CoA + Orthophosphate <=> Propanoyl phosphate + CoA (R00921, EC 2.3.1.8). Catalysed by phosphate acetyltransferase: pta.
- L-Glutamate <=> L-Glutamine. L-Glutamine + H2O <=> L-Glutamate + Ammonia (R00256, EC 6.3.5.5). Catalysed by carbamoyl-phosphate synthase large subunit: carB, M8332_03530; carbamoyl-phosphate synthase small subunit: M8332_00180, M8332_03525.
- L-Glutamate <=> D-Glutamate (R00260, EC 5.1.1.3). Catalysed by glutamate racemase: murI (M8332_02705).
- L-Glutamate <=> (S)-1-Pyrroline-5-carboxylate. (S)-1-Pyrroline-5-carboxylate + NAD+ + 2 H2O <=> L-Glutamate + NADH + H+ (R00707, EC 1.2.1.88). Catalysed by 1-pyrroline-5-carboxylate dehydrogenase: M8332_06970.
- L-erythro-4-Hydroxyglutamate <=> L-1-Pyrroline-3-hydroxy-5-carboxylate. L-1-Pyrroline-3-hydroxy-5-carboxylate + NAD+ + 2 H2O <=> L-erythro-4-Hydroxyglutamate + NADH + H+ (R04444, EC 1.2.1.88). Catalysed by 1-pyrroline-5-carboxylate dehydrogenase: M8332_06970.
- L-erythro-4-Hydroxyglutamate <=> L-1-Pyrroline-3-hydroxy-5-carboxylate. L-1-Pyrroline-3-hydroxy-5-carboxylate + NADP+ + 2 H2O <=> L-erythro-4-Hydroxyglutamate + NADPH + H+ (R04445, EC 1.2.1.88). Catalysed by 1-pyrroline-5-carboxylate dehydrogenase: M8332_06970.
- L-erythro-4-Hydroxyglutamate <=> L-4-Hydroxyglutamate semialdehyde. L-erythro-4-Hydroxyglutamate + NADH + H+ <=> L-4-Hydroxyglutamate semialdehyde + NAD+ + H2O (R05051, EC 1.2.1.88). Catalysed by 1-pyrroline-5-carboxylate dehydrogenase: M8332_06970.
- L-Aspartate <=> D-Aspartate (R00491, EC 5.1.1.13). Catalysed by aspartate racemase: M8332_02930.
- Pyruvate <=> Acetyl phosphate. Pyruvate + Orthophosphate + Oxygen <=> Acetyl phosphate + Hydrogen peroxide + CO2 (R00207, EC 1.2.3.3). Catalysed by pyruvate oxidase: spxB (M8332_00125).
- Pyruvate <=> (S)-Lactate. (S)-Lactate + NAD+ <=> Pyruvate + NADH + H+ (R00703, EC 1.1.1.27). Catalysed by L-lactate dehydrogenase: M8332_01680, M8332_05330.
- Pyruvate <=> (R)-Lactate. (R)-Lactate + NAD+ <=> Pyruvate + NADH + H+ (R00704, EC 1.1.1.28). Catalysed by D-lactate dehydrogenase (quinone): dld (M8332_02185); D-lactate dehydrogenase: M8332_05530.
- D-Alanine <=> D-Alanyl-D-alanine. ATP + 2 D-Alanine <=> ADP + Orthophosphate + D-Alanyl-D-alanine (R01150, EC 6.3.2.4). Catalysed by D-alanine-D-alanine ligase: M8332_02475.
- L-Cysteine + [Enzyme]-cysteine <=> [Enzyme]-S-sulfanylcysteine. [Enzyme]-cysteine + L-Cysteine <=> [Enzyme]-S-sulfanylcysteine + L-Alanine (R07460, EC 2.8.1.7). Catalysed by cysteine desulfurase: M8332_02515, M8332_04455.
- Pyruvate <=> (R)-Lactate. (R)-Lactate + Quinone <=> Pyruvate + Hydroquinone (R11591, EC 1.1.5.12). Catalysed by D-lactate dehydrogenase (quinone): dld.
- Phosphoenolpyruvate <=> Pyruvate. Nucleoside triphosphate + Pyruvate <=> NDP + Phosphoenolpyruvate (R02320, EC 2.7.1.40). Catalysed by pyruvate kinase: pyk.
- (S)-Malate <=> (S)-Lactate. (S)-Malate <=> (S)-Lactate + CO2 (R11074, EC 4.1.1.101). Catalysed by malolactic enzyme: M8332_06210.
- GTP <=> Guanosine 3'-diphosphate 5'-triphosphate. ATP + GTP <=> AMP + Guanosine 3'-diphosphate 5'-triphosphate (R00429, EC 2.7.6.5). Catalysed by GTP diphosphokinase / guanosine-3',5'-bis(diphosphate) 3'-diphosphatase: M8332_03880; GTP pyrophosphokinase: M8332_04590.
- Guanosine 3'-diphosphate 5'-triphosphate <=> Guanosine 3',5'-bis(diphosphate). Guanosine 3'-diphosphate 5'-triphosphate + H2O <=> Guanosine 3',5'-bis(diphosphate) + Orthophosphate (R03409, EC 3.6.1.11, 3.6.1.40). Catalysed by exopolyphosphatase / guanosine-5'-triphosphate,3'-diphosphate pyrophosphatase: M8332_01270.
- Guanosine 3',5'-bis(diphosphate) <=> GDP. Guanosine 3',5'-bis(diphosphate) + H2O <=> GDP + Diphosphate (R00336, EC 3.1.7.2). Catalysed by GTP diphosphokinase / guanosine-3',5'-bis(diphosphate) 3'-diphosphatase: M8332_03880.
- GDP <=> GTP. GTP + Pyruvate <=> GDP + Phosphoenolpyruvate (R00430, EC 2.7.1.40). Catalysed by pyruvate kinase: pyk.
- Guanine <=> GMP. GMP + Diphosphate <=> Guanine + 5-Phospho-alpha-D-ribose 1-diphosphate (R01229, EC 2.4.2.22, 2.4.2.8). Catalysed by hypoxanthine phosphoribosyltransferase: hpt (M8332_01455); xanthine phosphoribosyltransferase: M8332_05265.
- Xanthine <=> Xanthosine 5'-phosphate. Xanthosine 5'-phosphate + Diphosphate <=> Xanthine + 5-Phospho-alpha-D-ribose 1-diphosphate (R02142, EC 2.4.2.22, 2.4.2.8). Catalysed by hypoxanthine phosphoribosyltransferase: hpt; xanthine phosphoribosyltransferase: M8332_05265.
- dGTP <=> dGMP. dGTP + H2O <=> dGMP + Diphosphate (R01855, EC 3.6.1.-). Catalysed by XTP/dITP diphosphohydrolase: M8332_02710.
- Dihydrofolate <=> Folate. Dihydrofolate + NAD+ <=> Folate + NADH + H+ (R02235, EC 1.5.1.3). Catalysed by dihydrofolate reductase: M8332_03665.
- Folate <=> Tetrahydrofolate. Tetrahydrofolate + 2 NAD+ <=> Folate + 2 NADH + 2 H+ (R00937, EC 1.5.1.3). Catalysed by dihydrofolate reductase: M8332_03665.
- Folinic acid <=> 5,10-Methenyltetrahydrofolate. ATP + Folinic acid + H+ <=> ADP + Orthophosphate + 5,10-Methenyltetrahydrofolate (R02301, EC 6.3.3.2). Catalysed by 5-formyltetrahydrofolate cyclo-ligase: M8332_03185.
- Tetrahydrofolate <=> 10-Formyltetrahydrofolate. L-Methionyl-tRNA + 10-Formyltetrahydrofolate <=> Tetrahydrofolate + N-Formylmethionyl-tRNA (R03940, EC 2.1.2.9). Catalysed by methionyl-tRNA formyltransferase: fmt (M8332_03310).
- Folate <=> Tetrahydrofolate. Tetrahydrofolate + 2 NADP+ <=> Folate + 2 NADPH + 2 H+ (R00940, EC 1.5.1.3). Catalysed by dihydrofolate reductase: M8332_03665.
- Dihydrofolate <=> Folate. Dihydrofolate + NADP+ <=> Folate + NADPH + H+ (R02236, EC 1.5.1.3). Catalysed by dihydrofolate reductase: M8332_03665.
